One subsystem of SRR9205841.asm1 (Gibbons-Lab/2021_microbiome_course_data), a genome-scale metabolic model of an organism or community that the file does not name: 3 reactions and 10 genes.
The model file names no subsystems; reactions are grouped by the subsystem or pathway that their identifiers have in BiGG, VMH, KEGG or MetaCyc, so a group may be only a fragment of its pathway.

- FMN C17H19N4O9P + H2O -> Phosphate + Riboflavin C17H20N4O6 in the cytosol. Acid phosphatase (FMN) (EC 3.1.3.102, 3.1.3.2), encoded by k141_244_8 or k141_375_37 or k141_467_100 or k141_486_100 or k141_532_256.
- GTP + 3 H2O -> 2 5 Diamino 6 hydroxy 4 5 phosphoribosylamino pyrimidine + Formate + 2 H+ + Diphosphate in the cytosol. GTP cyclohydrolase II, encoded by k141_273_6 or k141_35_185.
- 2 5 Diamino 6 hydroxy 4 5 phosphoribosylamino pyrimidine + H2O + H+ -> 5-Amino-6-(5'-phosphoribosylamino)uracil + Ammonium in the cytosol. Diaminohydroxyphosphoribosylaminopyrimidine deaminase, encoded by k141_25_14 or k141_443_371 or k141_532_223.

Subsystem: Riboflavin metabolism